Exchange and demand reactions in an organism or community that the file does not name
Subsystem of 2024_论文复原 (nk17111025-hub/ATCC23270-GEM), a genome-scale metabolic model of an organism or community that the file does not name. It holds 33 reactions.

Boundary reactions, extracellular space, leaves the system: 4-Hydroxybenzyl_alcohol; H2.
Boundary reactions, extracellular space, both ways: BIOMASS; Ca; Cu2; EPS-AFE; Fe2; Fe3; h; H2O; K; Mg; Mn2; N2; Na; O2; Orthophosphate; Zn2.
Boundary reactions, extracellular space, enters the system: H2CO3; so4aa.
Boundary reactions, extracellular space, closed by default: H2S; NH4; Polyphosphate; Phosphonate; Sulfur; Sulfate; Thiosulfate; Tetrathionate.
Boundary reactions, cytosol, leaves the system: Ectoine; alpha,alpha-trehalose; alpha-D-Glucose; alpha-D-Glucose_1-phosphate.
Boundary reactions, cytosol, closed by default: Glycogen.